Folate biosynthesis - Variovorax sp. PAMC 28711
KEGG pathway vaa00790
Organism: Variovorax sp. PAMC 28711 (Prokaryotes > Bacteria > Betaproteobacteria > Variovorax)
The steps and any description are KEGG's general ones. This genome's genes are matched to them by orthology.
Class: Metabolism > Metabolism of cofactors and vitamins

## Tetrahydrofolate biosynthesis, GTP => THF (module M00126, complete in this genome)
(1) GTP => Formamidopyrimidine nucleoside triphosphate. GTP + H2O <=> Formamidopyrimidine nucleoside triphosphate (R00428, EC 3.5.4.16). Catalysed by GTP cyclohydrolase IA: AX767_05055.
(2) Formamidopyrimidine nucleoside triphosphate => 2,5-Diaminopyrimidine nucleoside triphosphate. Formamidopyrimidine nucleoside triphosphate + H2O <=> 2,5-Diaminopyrimidine nucleoside triphosphate + Formate (R05046, EC 3.5.4.16). Catalysed by GTP cyclohydrolase IA: AX767_05055.
(3) 2,5-Diaminopyrimidine nucleoside triphosphate <=> 2,5-Diamino-6-(5'-triphosphoryl-3',4'-trihydroxy-2'-oxopentyl)-amino-4-oxopyrimidine (R05048, EC 3.5.4.16). Catalysed by GTP cyclohydrolase IA: AX767_05055.
(4) 2,5-Diamino-6-(5'-triphosphoryl-3',4'-trihydroxy-2'-oxopentyl)-amino-4-oxopyrimidine => 7,8-Dihydroneopterin 3'-triphosphate. 7,8-Dihydroneopterin 3'-triphosphate + H2O <=> 2,5-Diamino-6-(5'-triphosphoryl-3',4'-trihydroxy-2'-oxopentyl)-amino-4-oxopyrimidine (R04639, EC 3.5.4.16). Catalysed by GTP cyclohydrolase IA: AX767_05055.
(5) 7,8-Dihydroneopterin 3'-triphosphate => Dihydroneopterin phosphate. 7,8-Dihydroneopterin 3'-triphosphate + H2O <=> Dihydroneopterin phosphate + Diphosphate (R04638, EC 3.6.1.67). Catalysed by dihydroneopterin triphosphate diphosphatase: AX767_05065.
(6) Dihydroneopterin phosphate => 7,8-Dihydroneopterin. Reaction R04621. No gene is listed for this step.
* Alternative to steps 5-6: 7,8-Dihydroneopterin 3'-triphosphate => 7,8-Dihydroneopterin. 7,8-Dihydroneopterin 3'-triphosphate + 3 H2O <=> 7,8-Dihydroneopterin + 3 Orthophosphate (R04620, EC 3.1.3.1). Catalysed by alkaline phosphatase D: AX767_10015.
(7) 7,8-Dihydroneopterin => 6-(Hydroxymethyl)-7,8-dihydropterin. 7,8-Dihydroneopterin <=> Glycolaldehyde + 6-(Hydroxymethyl)-7,8-dihydropterin (R03504, EC 4.1.2.25). Catalysed by 7,8-dihydroneopterin aldolase/epimerase/oxygenase: AX767_06315.
(8) 6-(Hydroxymethyl)-7,8-dihydropterin => 6-Hydroxymethyl-7,8-dihydropterin diphosphate. ATP + 6-(Hydroxymethyl)-7,8-dihydropterin <=> AMP + 6-Hydroxymethyl-7,8-dihydropterin diphosphate (R03503, EC 2.7.6.3). Catalysed by 2-amino-4-hydroxy-6-hydroxymethyldihydropteridine diphosphokinase: AX767_15480.
(9) From the product of step 7: 6-(Hydroxymethyl)-7,8-dihydropterin => Dihydropteroate. 6-(Hydroxymethyl)-7,8-dihydropterin + 4-Aminobenzoate <=> Dihydropteroate + H2O (R03066, EC 2.5.1.15). Catalysed by dihydropteroate synthase: AX767_18940.
(10) From the product of step 8: 6-Hydroxymethyl-7,8-dihydropterin diphosphate => Dihydropteroate. 6-Hydroxymethyl-7,8-dihydropterin diphosphate + 4-Aminobenzoate <=> Diphosphate + Dihydropteroate (R03067, EC 2.5.1.15). Catalysed by dihydropteroate synthase: AX767_18940.
(11) Dihydropteroate => Dihydrofolate. ATP + Dihydropteroate + L-Glutamate <=> ADP + Orthophosphate + Dihydrofolate (R02237, EC 6.3.2.12, 6.3.2.17). Catalysed by dihydrofolate synthase / folylpolyglutamate synthase: AX767_03900.
(12) Dihydrofolate <=> Tetrahydrofolate. Tetrahydrofolate + NAD+ <=> Dihydrofolate + NADH + H+ (R00936, EC 1.5.1.3). Catalysed by dihydrofolate reductase: AX767_03410. Alternatively: Tetrahydrofolate + NADP+ <=> Dihydrofolate + NADPH + H+ (R00939, EC 1.5.1.3). Catalysed by dihydrofolate reductase: AX767_03410.

## PreQ1 biosynthesis, GTP => 7-Aminomethyl-7-deazaguanine (module M00988, complete in this genome)
(1) GTP => Formamidopyrimidine nucleoside triphosphate. Reaction R00428 (AX767_05055), as in step 1 of module M00126.
(2) Formamidopyrimidine nucleoside triphosphate => 2,5-Diaminopyrimidine nucleoside triphosphate. Reaction R05046 (AX767_05055), as in step 2 of module M00126.
(3) 2,5-Diaminopyrimidine nucleoside triphosphate => 2,5-Diamino-6-(5'-triphosphoryl-3',4'-trihydroxy-2'-oxopentyl)-amino-4-oxopyrimidine. Reaction R05048 (AX767_05055), as in step 3 of module M00126.
(4) 2,5-Diamino-6-(5'-triphosphoryl-3',4'-trihydroxy-2'-oxopentyl)-amino-4-oxopyrimidine => 7,8-Dihydroneopterin 3'-triphosphate. Reaction R04639 (AX767_05055), as in step 4 of module M00126.
(5) 7,8-Dihydroneopterin 3'-triphosphate => 6-Carboxy-5,6,7,8-tetrahydropterin. 7,8-Dihydroneopterin 3'-triphosphate + H2O <=> 6-Carboxy-5,6,7,8-tetrahydropterin + Acetaldehyde + Triphosphate (R09959, EC 4.1.2.50). Catalysed by 6-pyruvoyltetrahydropterin/6-carboxytetrahydropterin synthase: AX767_08755.
(6) 6-Carboxy-5,6,7,8-tetrahydropterin => 7-Carboxy-7-carbaguanine. 6-Carboxy-5,6,7,8-tetrahydropterin <=> 7-Carboxy-7-carbaguanine + Ammonia (R10002, EC 4.3.99.3). Catalysed by 7-carboxy-7-deazaguanine synthase: AX767_08750.
(7) 7-Carboxy-7-carbaguanine => 7-Cyano-7-carbaguanine. 2 ATP + Ammonia + 7-Carboxy-7-carbaguanine <=> 2 AMP + 2 Diphosphate + 7-Cyano-7-carbaguanine (R09978, EC 6.3.4.20). Catalysed by 7-cyano-7-deazaguanine synthase: AX767_05990.
(8) 7-Cyano-7-carbaguanine => 7-Aminomethyl-7-carbaguanine. 7-Aminomethyl-7-carbaguanine + 2 NADP+ <=> 7-Cyano-7-carbaguanine + 2 NADPH + 2 H+ (R07605, EC 1.7.1.13). Catalysed by 7-cyano-7-deazaguanine reductase: AX767_14755.

## Molybdenum cofactor biosynthesis, GTP => molybdenum cofactor (module M00880, complete in this genome)
(1) GTP => (8S)-3',8-Cyclo-7,8-dihydroguanosine 5'-triphosphate. GTP + S-Adenosyl-L-methionine + Reduced acceptor <=> (8S)-3',8-Cyclo-7,8-dihydroguanosine 5'-triphosphate + 5'-Deoxyadenosine + L-Methionine + Acceptor (R09394, EC 4.1.99.22). Catalysed by GTP 3',8-cyclase: AX767_00010.
(2) (8S)-3',8-Cyclo-7,8-dihydroguanosine 5'-triphosphate => Precursor Z. (8S)-3',8-Cyclo-7,8-dihydroguanosine 5'-triphosphate + H2O <=> Precursor Z + Diphosphate (R11372, EC 4.6.1.17). Catalysed by cyclic pyranopterin monophosphate synthase: moaC (AX767_11150).
(3) Precursor Z => Molybdopterin. Precursor Z + 2 Thiocarboxy-[sulfur-carrier protein] <=> Molybdopterin + 2 Sulfur-carrier protein (R09395, EC 2.8.1.12). Catalysed by molybdopterin synthase catalytic subunit: AX767_17040.
(4) Molybdopterin => Adenylated molybdopterin. ATP + Molybdopterin <=> Diphosphate + Adenylated molybdopterin (R09726, EC 2.7.7.75). Catalysed by molybdopterin adenylyltransferase: AX767_02560.
(5) Adenylated molybdopterin => Molybdoenzyme molybdenum cofactor. Adenylated molybdopterin + Molybdate <=> Molybdoenzyme molybdenum cofactor + AMP + H2O (R09735, EC 2.10.1.1). Catalysed by molybdopterin molybdotransferase: AX767_00020, AX767_17030.

## Further reactions
* GTP => 2,5-Diamino-6-(5-phospho-D-ribosylamino)pyrimidin-4(3H)-one. GTP + 4 H2O <=> Formate + 2,5-Diamino-6-(5-phospho-D-ribosylamino)pyrimidin-4(3H)-one + 2 Orthophosphate (R00425, EC 3.5.4.25). Catalysed by 3,4-dihydroxy 2-butanone 4-phosphate synthase / GTP cyclohydrolase II: AX767_18030.
* 7,8-Dihydroneopterin 3'-triphosphate => 6-Pyruvoyltetrahydropterin. 7,8-Dihydroneopterin 3'-triphosphate <=> 6-Pyruvoyltetrahydropterin + Triphosphate (R04286, EC 4.2.3.12). Catalysed by 6-pyruvoyltetrahydropterin/6-carboxytetrahydropterin synthase: AX767_08755.
* 7,8-Dihydroneopterin => 7,8-Dihydroxanthopterin. 7,8-Dihydroneopterin + Oxygen <=> 7,8-Dihydroxanthopterin + Formate + Glycolaldehyde (R11037, EC 1.13.11.81). Catalysed by 7,8-dihydroneopterin aldolase/epimerase/oxygenase: AX767_06315.
* 7,8-Dihydroneopterin <=> 7,8-Dihydromonapterin (R11073, EC 5.1.99.8). Catalysed by 7,8-dihydroneopterin aldolase/epimerase/oxygenase: AX767_06315.
* Dihydrofolate <=> Folate. Dihydrofolate + NAD+ <=> Folate + NADH + H+ (R02235, EC 1.5.1.3). Catalysed by dihydrofolate reductase: AX767_03410.
* Folate => Tetrahydrofolate. Tetrahydrofolate + 2 NAD+ <=> Folate + 2 NADH + 2 H+ (R00937, EC 1.5.1.3). Catalysed by dihydrofolate reductase: AX767_03410.
* Tetrahydrofolate <=> THF-L-glutamate. ATP + Tetrahydrofolate + L-Glutamate <=> ADP + Orthophosphate + THF-L-glutamate (R00942, EC 6.3.2.17). Catalysed by dihydrofolate synthase / folylpolyglutamate synthase: AX767_03900.
* Folate => Tetrahydrofolate. Tetrahydrofolate + 2 NADP+ <=> Folate + 2 NADPH + 2 H+ (R00940, EC 1.5.1.3). Catalysed by dihydrofolate reductase: AX767_03410.
* Dihydrofolate <=> Folate. Dihydrofolate + NADP+ <=> Folate + NADPH + H+ (R02236, EC 1.5.1.3). Catalysed by dihydrofolate reductase: AX767_03410.
* Tetrahydrobiopterin => 4a-Hydroxytetrahydrobiopterin. L-Phenylalanine + Tetrahydrobiopterin + Oxygen <=> L-Tyrosine + 4a-Hydroxytetrahydrobiopterin (R07211, EC 1.14.16.1). Catalysed by phenylalanine-4-hydroxylase: AX767_16695.
* 4a-Hydroxytetrahydrobiopterin => Dihydrobiopterin. 4a-Hydroxytetrahydrobiopterin <=> Dihydrobiopterin + H2O (R04734, EC 4.2.1.96). Catalysed by 4a-hydroxytetrahydrobiopterin dehydratase: AX767_15560.
* 7,8-Dihydrobiopterin => Tetrahydrobiopterin. Tetrahydrobiopterin + NADP+ <=> 7,8-Dihydrobiopterin + NADPH + H+ (R11765, EC 1.5.1.3). Catalysed by dihydrofolate reductase: AX767_03410.
* Molybdoenzyme molybdenum cofactor => Guanylyl molybdenum cofactor. Molybdoenzyme molybdenum cofactor + GTP <=> Guanylyl molybdenum cofactor + Diphosphate (R11581, EC 2.7.7.77). Catalysed by molybdenum cofactor guanylyltransferase: AX767_00015.
* Molybdoenzyme molybdenum cofactor => Cytidylyl molybdenum cofactor. Molybdoenzyme molybdenum cofactor + CTP <=> Cytidylyl molybdenum cofactor + Diphosphate (R11582, EC 2.7.7.76). Catalysed by molybdenum cofactor cytidylyltransferase: AX767_03260.
* THF-polyglutamate <=> THF-polyglutamate. ATP + THF-polyglutamate(n) + L-Glutamate <=> ADP + Orthophosphate + THF-polyglutamate(n+1) (R04241, EC 6.3.2.17). Catalysed by dihydrofolate synthase / folylpolyglutamate synthase: AX767_03900.

## Other genes on the map
* [EC:3.1.3.1]

## Modules complete in this genome
* Tetrahydrofolate biosynthesis, GTP => THF (M00126)
* Molybdenum cofactor biosynthesis, GTP => molybdenum cofactor (M00880)
* PreQ1 biosynthesis, GTP => 7-Aminomethyl-7-deazaguanine (M00988)
